One subsystem of output_orthofinder_from_LF82 (PaulineGHG/aucomana), a genome-scale metabolic model of an organism or community that the file does not name: 7 reactions and 12 genes.

- (S)-malate ⇌ H2O + fumarate in the cytosol. Fumarate hydratase class II, encoded by (EC042_4487) or (EC042_1779) or (EC042_1780).
- a menaquinol + fumarate ⇌ a menaquinone + succinate in the cytosol. Fumarate reductase, encoded by (EC042_4627) or (EC042_4629) or (EC042_4628) or (EC042_4630).
- (S)-malate + a menaquinone → oxaloacetate + a menaquinol in the cytosol. Malate:quinone oxidoreductase, encoded by EC042_2451.
- acetyl-CoA + H2O + oxaloacetate → citrate + CoA + H+ in the cytosol. Citrate synthase, encoded by EC042_0737.
- citrate ⇌ cis-aconitate + H2O in the cytosol. aconitate hydratase 2, encoded by (EC042_1401) or (EC042_0117).
- cis-aconitate + H2O ⇌ D-threo-isocitrate in the cytosol. cis-aconitate hydratase, encoded by (EC042_1401) or (EC042_0117).
- D-threo-isocitrate + NADP+ ⇌ 2-oxoglutarate + CO2 + NADPH in the cytosol. Isocitrate dehydrogenase [NadP], encoded by EC042_1207.

Genes: EC042_1401, EC042_0117, EC042_0737, EC042_4487, EC042_1779, EC042_1780, EC042_1207, EC042_4627, EC042_4629, EC042_4628, EC042_4630, EC042_2451

Subsystem: TCA cycle VI (Helicobacter)